A KEGG organism pathway
Organism: Brucella anthropi ATCC 49188 (Prokaryotes > Bacteria > Alphaproteobacteria > Brucella)
The steps and any description are KEGG's general ones. This genome's genes are matched to them by orthology.

Interactions and regulation (reference wiring, genes placed by orthology):
Oant_0003 [dnaA] induces expression of Oant_0393 [gcrA], Oant_4037 [podJ] and Oant_0229 [dnaB]/Oant_0563 [dnaB].
Oant_4037 [podJ] binds Oant_2663 [pleC].
Oant_2663 [pleC] activates Oant_3677 [pleD] by phosphorylation.
Oant_2663 [pleC] inhibits Oant_3678 [divK] by dephosphorylation.
Oant_2663 [pleC] binds Oant_2683 [divJ].
Oant_3678 [divK] inhibits Oant_2124 [cckA].
Oant_2124 [cckA] activates Oant_1571 [chpT] by phosphorylation.
Oant_1571 [chpT] activates Oant_1569 [ctrA] by phosphorylation.
Oant_1571 [chpT] inhibits Oant_4284 [cpdR] by phosphorylation.
Oant_1569 [ctrA] induces expression of Oant_3678 [divK], Oant_1748 [ftsQ], Oant_1750 [ftsZ], Oant_1749 [ftsA], Oant_1743 [ftsW], Oant_1744 [murG], Oant_0605 [ccrM], Oant_2489 [flp], Oant_3677 [pleD] and Oant_1210 [rcdA].
Oant_1569 [ctrA] represses expression of Oant_4037 [podJ].
Oant_2683 [divJ] activates Oant_3678 [divK] and Oant_3677 [pleD] by phosphorylation.
Oant_0393 [gcrA] induces expression of Oant_1569 [ctrA], Oant_4037 [podJ] and Oant_2663 [pleC].
Oant_0393 [gcrA] represses expression of Oant_0229 [dnaB]/Oant_0563 [dnaB].
Oant_2204 [lon] inhibits Oant_0605 [ccrM].
The complex of Oant_0480 [clpP]/Oant_2206 [clpP] + Oant_2205 [clpX] inhibits Oant_1569 [ctrA].
The complex of Oant_0480 [clpP]/Oant_2206 [clpP] + Oant_2205 [clpX] inhibits Oant_4284 [cpdR].

Genes:
Oant_2204: ATP-dependent protease La [K01338; EC 3.4.21.53]
Oant_0480: Endopeptidase Clp [K01358; EC 3.4.21.92]
Oant_2206: ATP-dependent Clp protease, proteolytic subunit ClpP [K01358; EC 3.4.21.92]
Oant_0003: chromosomal replication initiator protein DnaA [K02313]
Oant_0229: DnaB domain protein helicase domain protein [K02314; EC 5.6.2.3]
Oant_0563: replicative DNA helicase [K02314; EC 5.6.2.3]
Oant_3677: response regulator receiver modulated diguanylate cyclase [K02488; EC 2.7.7.65]
Oant_1744: UDP-N-acetylglucosamine--N-acetylmuramyl-(pentapeptide) pyrophosphoryl-undecaprenol N-acetylglucosamine transferase [K02563; EC 2.4.1.227]
Oant_2489: Flp/Fap pilin component [K02651]
Oant_1750: cell division protein FtsZ [K03531]
Oant_2205: ATP-dependent Clp protease, ATP-binding subunit ClpX [K03544]
Oant_1743: cell division protein FtsW [K03588; EC 2.4.99.28]
Oant_1748: Polypeptide-transport-associated domain protein FtsQ-type [K03589]
Oant_1749: cell division protein FtsA [K03590]
Oant_2663: multi-sensor signal transduction histidine kinase [K07716; EC 2.7.13.3]
Oant_2683: integral membrane sensor signal transduction histidine kinase [K11357; EC 2.7.13.3]
Oant_3678: response regulator receiver protein [K11443]
Oant_2035: putative membrane-associated zinc metalloprotease [K11749; EC 3.4.24.-]
Oant_0605: DNA methylase N-4/N-6 domain protein [K13581; EC 2.1.1.72]
Oant_4037: localization factor PodJL [K13582]
Oant_0393: GcrA cell cycle regulator [K13583]
Oant_1569: two component transcriptional regulator, winged helix family [K13584]
Oant_2124: multi-sensor hybrid histidine kinase [K13587; EC 2.7.13.3]
Oant_1571: conserved hypothetical protein [K13588]
Oant_4284: response regulator receiver protein [K13589]
Oant_1210: regulator of CtrA degradation [K13592]

This pathway is Cell cycle - Caulobacter - Brucella anthropi ATCC 49188.
KEGG pathway oan04112
Class: Cellular Processes > Cell growth and death

Cell cycle progression of Caulobacter crescentus is implemented by an elaborate transcriptional regulatory network. During the life cycle, Caulobacter divides asymmetrically producing two distinct cell types with specialized development programs. The sessile stalked cell immediately initiates a new round of division cycle, whereas the motile swarmer cell remains in the G1 phase for a defined interval before differentiating into the stalked cell and entering into the S phase. The division process is centered around three master regulator proteins, DnaA, GcrA, and CtrA. DnaA and GcrA together drive the synthesis of proteins needed to complete DNA replication. CtrA controls the transcription of a diverse group of genes, which are required for essential morphological, metabolic, and cell cycle events.
